357544.13 (emmamglass/PATHGENN): Phenylalanine metabolism
Organism: Helicobacter pylori HPAG1
6 reactions and 6 genes.
The model file names no subsystems; reactions are grouped by the subsystem or pathway that their identifiers have in BiGG, VMH, KEGG or MetaCyc, so a group may be only a fragment of its pathway.
The model names genes by KEGG entries, such as hpa:HPAG1_0296. These are probably homologs, not this organism's own genes.

- 2-Phenylacetamide + H2O + H+ <=> PACT + NH3 in the cytosol. 2-phenylacetamide amidohydrolase (EC 3.5.1.4), encoded by hpa:HPAG1_0296 or vei:Veis_0353.
- ATP + CoA + PACT => Phenylacetyl-CoA + PPi + AMP + 2 H+ in the cytosol. Phenylacetate-Coa Ligase (EC 6.2.1.30), encoded by dwd:DSCW_47150.
- 2-Hydroxy-6-ketononatrienedioate + H2O => H+ + Fumarate + Oxopent-4-enoate in the cytosol. 2-hydroxy-6-ketononotrienedioate hydrolase (EC 3.7.1.-, 3.7.1.14), encoded by crx:CRECT_1183.
- Oxopent-4-enoate + H2O <=> 4-Hydroxy-2-oxovalerate in the cytosol. 2-oxopent-4-enoate hydratase (EC 4.2.1.80), encoded by ebw:BWG_0239.
- 2-Hydroxy-6-oxonona-2,4-diene-1,9-dioate + H2O => Succinate + H+ + Oxopent-4-enoate in the cytosol. 2-Hydroxy-6-Oxonona-2,4-Diene-1,9-Dioate Succinylhydrolase (EC 3.7.1.-, 3.7.1.14), encoded by crx:CRECT_1183.
- L-Glutamate + Phenylpyruvate <=> 2-Oxoglutarate + L-Phenylalanine in the cytosol. Phenylalanine Transaminase (EC 2.6.1.1, 2.6.1.5, 2.6.1.57), encoded by hpa:HPAG1_0655.

Genes: ebw:BWG_0239, hpa:HPAG1_0296, vei:Veis_0353, crx:CRECT_1183, hpa:HPAG1_0655, dwd:DSCW_47150